One subsystem of Path2Models BMID000000141815, a genome-scale metabolic model of Methanothermococcus okinawensis (strain DSM 14208 / JCM 11175 / IH1): 19 reactions and 32 genes.
The model assigns no subsystems; reactions are grouped by the KEGG pathway of their KEGG reaction, so a group may be only a fragment of its pathway. Arrows are two-way because the pipeline did not curate directions.

1. 5-phosphoribosylamine:diphosphate phospho-alpha-D-ribosyltransferase (glutamate-amidating), EC 2.4.2.14
   H2O + L-glutamine zwitterion + 5-phosphoribosyl diphosphate <=> diphosphate(3-) + 5-phosphonato-D-ribosylaminium(1-) + L-glutamate  (intracellular)
   Genes: purF [Metok_0245] or MetaCyc_GHB9_246_MONOMER

2. hydrogen-carbonate:L-glutamine amido-ligase (ADP-forming, carbamate-phosphorylating), EC 6.3.5.5
   H2O + 2 ATP + L-glutamine zwitterion + bicarbonate <=> 2 H(+) + carbamoyl phosphate(2-) + 2 ADP + L-glutamate + phosphate  (intracellular)
   Genes: carB [Metok_0127] or carB [Metok_0128] or carA [Metok_1567] or MetaCyc_GHB9_127_MONOMER or MetaCyc_GHB9_128_MONOMER or MetaCyc_GHB9_1609_MONOMER

3. carbamoyl-phosphate:L-aspartate carbamoyltransferase, EC 2.1.3.2
   H(+) + N-carbamoyl-L-aspartate(2-) + phosphate <=> carbamoyl phosphate(2-) + L-aspartate(1-)  (intracellular)
   Genes: pyrI [Metok_0130] or pyrB [Metok_0676] or MetaCyc_GHB9_130_MONOMER or MetaCyc_GHB9_696_MONOMER

4. IMP:L-aspartate ligase (GDP-forming), EC 6.3.4.4
   H(+) + IMP(2-) + L-aspartate(1-) + GTP <=> 2 H(+) + GDP(2-) + N(6)-(1,2-dicarboxylatoethyl)-AMP(4-) + phosphate  (intracellular)
   Genes: METOK_RS01235 [Metok_0251] or MetaCyc_GHB9_252_MONOMER

5. N6-(1,2-dicarboxyethyl)AMP AMP-lyase (fumarate-forming), EC 4.3.2.2
   AMP + fumarate(2-) <=> N(6)-(1,2-dicarboxylatoethyl)-AMP(4-)  (intracellular)
   Genes: purB [Metok_1490] or MetaCyc_GHB9_1532_MONOMER

6. L-aspartate:L-glutamine amido-ligase (AMP-forming), EC 6.3.5.4
   H2O + ATP + L-glutamine zwitterion + L-aspartate(1-) <=> H(+) + diphosphate(3-) + AMP + L-asparagine zwitterion + L-glutamate  (intracellular)
   Genes: asnB [Metok_0053] or asnB [Metok_0135] or MetaCyc_GHB9_53_MONOMER or MetaCyc_GHB9_135_MONOMER

7. L-aspartate:ammonia ligase (AMP-forming), EC 6.3.1.1, 6.3.5.4
   H(+) + diphosphate(3-) + AMP + L-asparagine zwitterion <=> NH4(+) + ATP + L-aspartate(1-)  (intracellular)
   Genes: asnB [Metok_0053] or asnB [Metok_0135] or MetaCyc_GHB9_53_MONOMER or MetaCyc_GHB9_135_MONOMER

8. L-Aspartate:2-oxoglutarate aminotransferase, EC 2.6.1.1
   oxaloacetate + L-glutamate <=> 2-oxoglutarate + L-aspartate(1-)  (intracellular)
   Genes: METOK_RS04335 [Metok_0845] or MetaCyc_GHB9_206_MONOMER or MetaCyc_GHB9_879_MONOMER

9. L-glutamate:NAD+ oxidoreductase (transaminating), EC 1.4.1.14
   H(+) + NADH(2-) + 2-oxoglutarate + L-glutamine zwitterion <=> NAD(+) + 2 L-glutamate  (intracellular)
   Genes: METOK_RS04335 [Metok_0845] or asnB [Metok_0053] or asnB [Metok_0135]

10. L-Glutamate:ammonia ligase (ADP-forming), EC 6.3.1.2
   H(+) + L-glutamine zwitterion + ADP + phosphate <=> NH4(+) + ATP + L-glutamate  (intracellular)
   Genes: glnA [Metok_1129] or MetaCyc_GHB9_1170_MONOMER

11. L-glutamine:D-fructose-6-phosphate isomerase (deaminating), EC 2.6.1.16
   L-glutamine zwitterion + beta-D-fructofuranose 6-phosphate(2-) <=> 2-ammonio-2-deoxy-D-glucopyranose 6-phosphate(1-) + L-glutamate  (intracellular)
   Genes: METOK_RS05055 [Metok_0990] or MetaCyc_GHB9_1027_MONOMER

12. L-Glutamine amidohydrolase, EC 1.4.1.13, 1.4.7.1, 3.5.1.2, 3.5.1.38, 4.3.3.6, 6.3.5.4, 6.3.5.5
   H2O + L-glutamine zwitterion <=> NH4(+) + L-glutamate  (intracellular)
   Genes: glnA [Metok_1129] or MetaCyc_GHB9_53_MONOMER or MetaCyc_GHB9_604_MONOMER or MetaCyc_GHB9_127_MONOMER or MetaCyc_GHB9_128_MONOMER or MetaCyc_GHB9_135_MONOMER or MetaCyc_GHB9_628_MONOMER or MetaCyc_GHB9_1609_MONOMER

13. L-Glutamate:NADP+ oxidoreductase (transaminating), EC 1.4.1.13
   H(+) + 2-oxoglutarate + L-glutamine zwitterion + NADPH <=> NADP(+) + 2 L-glutamate  (intracellular)
   Genes: METOK_RS04335 [Metok_0845] or asnB [Metok_0053] or asnB [Metok_0135] or MetaCyc_GHB9_628_MONOMER

14. L-glutamate:NAD+ oxidoreductase (deaminating), EC 1.4.1.2, 1.4.1.3, 1.4.1.4
   H2O + NAD(+) + L-glutamate <=> H(+) + NADH(2-) + NH4(+) + 2-oxoglutarate  (intracellular)
   Genes: METOK_RS04335 [Metok_0845]

15. L-Glutamate:NADP+ oxidoreductase (deaminating), EC 1.4.1.13, 1.4.1.2, 1.4.1.3, 1.4.1.4
   H2O + NADP(+) + L-glutamate <=> H(+) + NH4(+) + 2-oxoglutarate + NADPH  (intracellular)
   Genes: METOK_RS04335 [Metok_0845] or MetaCyc_GHB9_628_MONOMER

16. L-Alanine:2-oxoglutarate aminotransferase, EC 2.6.1.2
   pyruvate + L-glutamate <=> 2-oxoglutarate + L-alanine zwitterion  (intracellular)
   Genes: METOK_RS04335 [Metok_0845]

17. L-Asparagine amidohydrolase, EC 3.5.1.1, 3.5.1.38, 3.5.5.4
   NH4(+) + L-aspartate(1-) <=> L-asparagine zwitterion + H2O  (intracellular)
   Genes: asnB [Metok_0053] or asnB [Metok_0135] or MetaCyc_GHB9_685_MONOMER

18. L-Citrulline:L-aspartate ligase (AMP-forming), EC 6.3.4.5
   H(+) + diphosphate(3-) + AMP + (N(omega)-L-arginino)succinate(1-) <=> L-citrulline zwitterion + ATP + L-aspartate(1-)  (intracellular)
   Genes: METOK_RS04530 [Metok_0885] or MetaCyc_GHB9_919_MONOMER

19. 2-(Nomega-L-arginino)succinate arginine-lyase (fumarate-forming), EC 4.3.2.1
   L-argininium(1+) + fumarate(2-) <=> (N(omega)-L-arginino)succinate(1-)  (intracellular)
   Genes: argH [Metok_0739] or MetaCyc_GHB9_764_MONOMER

Subsystem: Alanine, aspartate and glutamate metabolism